# Sulfur relay system - Neisseria meningitidis alpha710 (serogroup B)
KEGG pathway nmp04122
Organism: Neisseria meningitidis alpha710 (serogroup B) (Prokaryotes > Bacteria > Betaproteobacteria > Neisseria)
Genes are placed on KEGG's reference pathway by orthology. The organism may not use every step.
Class: Genetic Information Processing > Folding, sorting and degradation

Ubiquitin and ubiquitin-like proteins (Ubls) are signalling messengers that control many cellular functions, such as cell proliferation, apoptosis, and DNA repair. It is suggested that Ub-protein modification evolved from prokaryotic sulfurtransfer systems. Molybdenum cofactor (Moco) and thiamin are sulfur-containing cofactors whose biosynthesis includes a key sulfur transfer step that uses unique sulfur carrier proteins, MoaD and ThiS. Ubiquitin, MoaD, and ThiS are all structurally related proteins whose C-termini are activated through adenylation by homologous E1-like enzymes. s2T biosynthesis may share similar chemistry with Moco and thiamin synthesis. In Saccharomyces cerevisiae, Urm1 and Uba4 function as part of a ubl protein conjugation system, though they have sequence homology to bacterial sulfur-transfer enzymes and the ability to function in sulfur transfer.

[Interactions and regulation (reference wiring, genes placed by orthology)]
- nifS activates NMBB_0761 [tusA].
- nifS activates NMBB_2368 [moeB].

[Genes]
- nifS (NMBB_1530): NifS-like aminotranfserase [K04487; EC 2.8.1.7]
- NMBB_0761: hypothetical protein [K04085; EC 2.8.1.-]
- NMBB_1780: tRNA (5-methylaminomethyl-2-thiouridylate)-methyltransferase [K00566; EC 2.8.1.13]
- NMBB_2368: ThiF protein [K21029; EC 2.7.7.80]
- thiS (NMBB_2382): thiamin biosynthesis ThiS [K03154]
